Path2Models BMID000000142388: Glucosinolate biosynthesis
Organism: Chlamydia trachomatis E/Bour
3 reactions and 1 gene.
The model assigns no subsystems; reactions are grouped by the KEGG pathway of their KEGG reaction, so a group may be only a fragment of its pathway. Arrows are two-way because the pipeline did not curate directions.

- 4-methyl-2-oxopentanoate + L-glutamate <=> L-leucine zwitterion + 2-oxoglutarate in the intracellular. L-Leucine:2-oxoglutarate aminotransferase (EC 2.6.1.42, 2.6.1.6, 2.6.1.67), encoded by BOUR_00830.
- 3-methyl-2-oxobutanoate + L-glutamate <=> L-valine zwitterion + 2-oxoglutarate in the intracellular. L-Valine:2-oxoglutarate aminotransferase (EC 2.6.1.42, 2.6.1.6), encoded by BOUR_00830.
- 2-oxoglutarate + L-isoleucine zwitterion <=> (S)-3-methyl-2-oxovalerate + L-glutamate in the intracellular. L-Isoleucine:2-oxoglutarate aminotransferase (EC 2.6.1.42, 2.6.1.67), encoded by BOUR_00830.